# Cardiolipin Biosynthesis CL(16:0/22:6(4Z,7Z,10Z,13Z,16Z,19Z)/18:0/18:0) (SMP0077654, PW078670)

Organism: Bos taurus
Category: Metabolic

## Description
Cardiolipin (CL) is an important component of the inner mitochondrial membrane where it constitutes about 20% of the total lipid composition. It is essential for the optimal function of numerous enzymes that are involved in mitochondrial energy metabolism. (Wikipedia) Cardiolipin biosynthesis occurs mainly in the mitochondria, but there also exists an alternative synthesis route for CDP-diacylglycerol that takes place in the endoplasmic reticulum. This second route may supplement this pathway. All membrane-localized enzymes are coloured dark green in the image. First, dihydroxyacetone phosphate (or glycerone phosphate) from glycolysis is used by the cytosolic enzyme glycerol-3-phosphate dehydrogenase [NAD(+)] to synthesize sn-glycerol 3-phosphate. Second, the mitochondrial outer membrane enzyme glycerol-3-phosphate acyltransferase esterifies an acyl-group to the sn-1 position of sn-glycerol 3-phosphate to form 1-acyl-sn-glycerol 3-phosphate (lysophosphatidic acid or LPA). Third, the enzyme 1-acyl-sn-glycerol-3-phosphate acyltransferase converts LPA into phosphatidic acid (PA or 1,2-diacyl-sn-glycerol 3-phosphate) by esterifying an acyl-group to the sn-2 position of the glycerol backbone. PA is then transferred to the inner mitochondrial membrane to continue cardiolipin synthesis. Fourth, magnesium-dependent phosphatidate cytidylyltransferase catalyzes the conversion of PA into CDP-diacylglycerol. Fifth, CDP-diacylglycerol--glycerol-3-phosphate 3-phosphatidyltransferase synthesizes phosphatidylglycerophosphate (PGP). Sixth, phosphatidylglycerophosphatase and protein-tyrosine phosphatase dephosphorylates PGP to form phosphatidylglycerol (PG). Last, cardiolipin synthase catalyzes the synthesis of cardiolipin by transferring a phosphatidyl group from a second CDP-diacylglycerol to PG. It requires a divalent metal cation cofactor.

## Steps
1. NADH + Dihydroxyacetone phosphate + Hydrogen Ion => NAD + Glycerol 3-phosphate; enzyme: Glycerol-3-phosphate dehydrogenase [NAD(+)], cytoplasmic (GPD1)
2. Palmityl-CoA + Glycerol 3-phosphate => Coenzyme A + LPA(16:0/0:0); enzyme: Dihydroxyacetone phosphate acyltransferase (GNPAT)
3. Docosahexaenoyl-CoA + LPA(16:0/0:0) => Coenzyme A + PA(16:0/22:6(4Z,7Z,10Z,13Z,16Z,19Z)); enzyme: 1-acyl-sn-glycerol-3-phosphate acyltransferase delta (AGPAT4)
4. Transport: PA(16:0/22:6(4Z,7Z,10Z,13Z,16Z,19Z)) [Mitochondrial Outer Membrane] => PA(16:0/22:6(4Z,7Z,10Z,13Z,16Z,19Z)) [Mitochondrial Inner Membrane]
5. Cytidine triphosphate + PA(16:0/22:6(4Z,7Z,10Z,13Z,16Z,19Z)) => CDP-DG(16:0/22:6(4Z,7Z,10Z,13Z,16Z,19Z)) + Pyrophosphate; enzyme: Phosphatidate cytidylyltransferase 2 (CDS2); EC 2.7.7.41
6. CDP-DG(16:0/22:6(4Z,7Z,10Z,13Z,16Z,19Z)) + Glycerol 3-phosphate => Cytidine monophosphate + PGP(16:0/22:6(4Z,7Z,10Z,13Z,16Z,19Z)); enzyme: CDP-diacylglycerol--glycerol-3-phosphate 3-phosphatidyltransferase, mitochondrial (PGS1); EC 2.7.8.5
7. Water + PGP(16:0/22:6(4Z,7Z,10Z,13Z,16Z,19Z)) => PG(16:0/22:6(4Z,7Z,10Z,13Z,16Z,19Z)) + Phosphate; enzyme: Protein tyrosine phosphatase, mitochondrial 1 (PTPMT1)
8. PG(16:0/22:6(4Z,7Z,10Z,13Z,16Z,19Z)) + CDP-DG(18:0/18:0) => Cytidine monophosphate + CL(16:0/22:6(4Z,7Z,10Z,13Z,16Z,19Z)/18:0/18:0); enzyme: CRLS1 protein (CRLS1)

## Linked pathways
Glycolysis via Dihydroxyacetone phosphate

## Proteins
Glycerol-3-phosphate dehydrogenase [NAD(+)], cytoplasmic (GPD1, Q5EA88); Phosphatidate cytidylyltransferase 2 (CDS2, A0JNC1); Dihydroxyacetone phosphate acyltransferase (GNPAT, A4IF87); CDP-diacylglycerol--glycerol-3-phosphate 3-phosphatidyltransferase, mitochondrial (PGS1, Q2KJ28); CRLS1 protein (CRLS1, A5PJS7); Protein tyrosine phosphatase, mitochondrial 1 (PTPMT1, Q2NKZ7); 1-acyl-sn-glycerol-3-phosphate acyltransferase delta (AGPAT4, Q5E9R2)

## Metabolites
CDP-DG(16:0/22:6(4Z,7Z,10Z,13Z,16Z,19Z)); CDP-DG(18:0/18:0); CL(16:0/22:6(4Z,7Z,10Z,13Z,16Z,19Z)/18:0/18:0); Coenzyme A; Cytidine monophosphate; Cytidine triphosphate; Dihydroxyacetone phosphate; Docosahexaenoyl-CoA; Glycerol 3-phosphate; Hydrogen Ion; LPA(16:0/0:0); NAD; NADH; PA(16:0/22:6(4Z,7Z,10Z,13Z,16Z,19Z)); PG(16:0/22:6(4Z,7Z,10Z,13Z,16Z,19Z)); PGP(16:0/22:6(4Z,7Z,10Z,13Z,16Z,19Z)); Palmityl-CoA; Phosphate; Pyrophosphate; Water